CoA synthesis in Helicobacter pylori Hp P 62
Subsystem of AGORA2 Helicobacter pylori Hp P 62, a genome-scale metabolic model of Helicobacter pylori Hp P 62, version 2.01. It holds 11 reactions and 11 genes.
Reactions are grouped by the subsystem they have in other AGORA2 strains.

1. acyl-carrier protein synthase (ACPS1), EC 2.7.8.7
   apoprotein + CoA -> acyl carrier protein + H+ + adenosine 3,5-bismonophosphate(4-)  (cytoplasm)
   Genes: AYS71_RS04390

2. 3-methyl-2-oxobutanoate hydroxymethyltransferase (MOHMT), EC 2.1.2.11
   3-methyl-2-oxobutanoate + H2O + 5,10-Methylenetetrahydrofolate -> 2-Dehydropantoate + 5,6,7,8-Tetrahydrofolate  (cytoplasm)
   Genes: 992089.3.392.peg

3. 2 dehydropantoate 2 reductase (DPRr), EC 1.1.1.169
   2-Dehydropantoate + H+ + NADPH <-> NADP+ + (R)-Pantoate  (cytoplasm)
   Genes: WP_001207789.1 or AYS71_RS01670

4. pantothenate synthase (PANTS), EC 6.3.2.1
   beta-alanine + ATP + (R)-Pantoate -> AMP + H+ + (R)-Pantothenate + Diphosphate  (cytoplasm)
   Genes: 992089.3.10.peg

5. Pantothenate Kinase (PNTK), EC 2.7.1.33
   ATP + (R)-Pantothenate -> D-4-Phosphopantothenate + ADP + H+  (cytoplasm)
   Genes: 992089.3.755_8.peg or 992089.3.948_9.peg

6. Phosphopantothenate-Cysteine Ligase (PPNCL3), EC 6.3.2.-, 6.3.2.5
   D-4-Phosphopantothenate + ATP + L-cysteine -> N-((R)-4-Phosphopantothenoyl)-L-cysteine + AMP + H+ + Diphosphate  (cytoplasm)
   Genes: AYS71_RS04560

7. Phosphopantothenoylcysteine Decarboxylase (PPCDC), EC 4.1.1.36
   N-((R)-4-Phosphopantothenoyl)-L-cysteine + H+ -> CO2 + Pantetheine 4-phosphate  (cytoplasm)
   Genes: 992089.3.929.peg

8. Phosphopantetheine Adenylyltransferase (Ec 2.7.7.3) (PTPAT)
   ATP + H+ + Pantetheine 4-phosphate -> Dephospho-CoA + Diphosphate  (cytoplasm)
   Genes: 992089.3.1467_15.peg

9. Dephospho Coenzyme A Kinase (DPCOAK), EC 2.7.1.24
   ATP + Dephospho-CoA -> ADP + CoA + H+  (cytoplasm)
   Genes: 992089.3.919_12.peg

10. ATP:Pantothenate 4-Phosphotransferase (r0578), EC 2.7.1.33
   ATP + pantetheine <-> ADP + H+ + Pantetheine 4-phosphate  (cytoplasm)
   Genes: 992089.3.755_8.peg or 992089.3.948_9.peg

11. (R)-4-Phosphopantothenate:L-Cysteine Ligase Ec:6.3.2.5 (r0671)
   D-4-Phosphopantothenate + CTP + L-cysteine -> N-((R)-4-Phosphopantothenoyl)-L-cysteine + CMP + H+ + Diphosphate  (cytoplasm)
   Genes: 992089.3.929.peg